Pathway: 2-Oxocarboxylic acid metabolism - Frigoribacterium sp. NBH87
KEGG pathway frn01210
Organism: Frigoribacterium sp. NBH87 (Prokaryotes > Bacteria > Actinomycetota > Frigoribacterium)
Projected from a reference pathway through KEGG orthologs, so not all of it need apply to this organism.
Class: Pathway map

2-Oxocarboxylic acids, also called 2-oxo acids and alpha-keto acids, are the most elementary set of metabolites that includes pyruvate (2-oxopropanoate), 2-oxobutanoate, oxaloacetate (2-oxosuccinate) and 2-oxoglutarate. This diagram illustrates the architecture of chain extension and modification reaction modules for 2-oxocarboxylic acids. The chain extension module RM001 is a tricarboxylic pathway where acetyl-CoA derived carbon is used to extend the chain length by one. The chain modification modules RM002 (including RM032) and RM033, together with a reductive amination step (RC00006 or RC00036), generate basic and branched-chain amino acids, respectively. The modification module RM030 is used in the biosynthesis of glucosinolates, a class of plant secondary metabolites, for conversion to oxime followed by addition of thio-glucose moiety. Furthermore, the chain extension from 2-oxoadipate to 2-oxosuberate is followed by coenzyme B biosynthesis in methonogenic archaea.

## Valine/isoleucine biosynthesis, pyruvate => valine / 2-oxobutanoate => isoleucine (module M00019, complete in this genome)
Step 1: Pyruvate => (S)-2-Acetolactate. (S)-2-Acetolactate + CO2 <=> 2 Pyruvate (R00226, EC 2.2.1.6). Catalysed by acetolactate synthase I/II/III large subunit: F1C15_14470; acetolactate synthase I/III small subunit: ilvN (F1C15_14475).
Step 2: (S)-2-Acetolactate <=> 3-Hydroxy-3-methyl-2-oxobutanoic acid (R05071, EC 1.1.1.86). Catalysed by ketol-acid reductoisomerase: ilvC (F1C15_14480).
Step 3: 3-Hydroxy-3-methyl-2-oxobutanoic acid => (R)-2,3-Dihydroxy-3-methylbutanoate. (R)-2,3-Dihydroxy-3-methylbutanoate + NADP+ <=> 3-Hydroxy-3-methyl-2-oxobutanoic acid + NADPH + H+ (R04440, EC 1.1.1.86). Catalysed by ketol-acid reductoisomerase: ilvC.
Alternative to steps 2-3: (S)-2-Acetolactate => (R)-2,3-Dihydroxy-3-methylbutanoate. (R)-2,3-Dihydroxy-3-methylbutanoate + NADP+ <=> (S)-2-Acetolactate + NADPH + H+ (R04439, EC 1.1.1.86). Catalysed by ketol-acid reductoisomerase: ilvC.
Step 4: (R)-2,3-Dihydroxy-3-methylbutanoate => 3-Methyl-2-oxobutanoic acid. (R)-2,3-Dihydroxy-3-methylbutanoate <=> 3-Methyl-2-oxobutanoic acid + H2O (R04441, EC 4.2.1.9). Catalysed by dihydroxy-acid dehydratase: ilvD (F1C15_14465).
Step 5: 3-Methyl-2-oxobutanoic acid <=> L-Valine. L-Valine + 2-Oxoglutarate <=> 3-Methyl-2-oxobutanoic acid + L-Glutamate (R01214, EC 2.6.1.42). Catalysed by branched-chain amino acid aminotransferase: F1C15_10605.
Step 6: New starting compound: 2-Oxobutanoate => (S)-2-Aceto-2-hydroxybutanoate. Pyruvate + 2-Oxobutanoate <=> (S)-2-Aceto-2-hydroxybutanoate + CO2 (R08648, EC 2.2.1.6). Catalysed by acetolactate synthase I/II/III large subunit: F1C15_14470; acetolactate synthase I/III small subunit: ilvN.
Step 7: (S)-2-Aceto-2-hydroxybutanoate <=> (R)-3-Hydroxy-3-methyl-2-oxopentanoate (R05069, EC 1.1.1.86). Catalysed by ketol-acid reductoisomerase: ilvC.
Step 8: (R)-3-Hydroxy-3-methyl-2-oxopentanoate => (R)-2,3-Dihydroxy-3-methylpentanoate. (R)-2,3-Dihydroxy-3-methylpentanoate + NADP+ <=> (R)-3-Hydroxy-3-methyl-2-oxopentanoate + NADPH + H+ (R05068, EC 1.1.1.86). Catalysed by ketol-acid reductoisomerase: ilvC.
Step 9: (R)-2,3-Dihydroxy-3-methylpentanoate => (S)-3-Methyl-2-oxopentanoic acid. (R)-2,3-Dihydroxy-3-methylpentanoate <=> (S)-3-Methyl-2-oxopentanoic acid + H2O (R05070, EC 4.2.1.9). Catalysed by dihydroxy-acid dehydratase: ilvD.
Step 10: (S)-3-Methyl-2-oxopentanoic acid <=> L-Isoleucine. L-Isoleucine + 2-Oxoglutarate <=> (S)-3-Methyl-2-oxopentanoic acid + L-Glutamate (R02199, EC 2.6.1.42). Catalysed by branched-chain amino acid aminotransferase: F1C15_10605.

## Citrate cycle, first carbon oxidation, oxaloacetate => 2-oxoglutarate (module M00010, complete in this genome)
Step 1: Oxaloacetate + Acetyl-CoA => Citrate. Citrate + CoA <=> Acetyl-CoA + H2O + Oxaloacetate (R00351, EC 2.3.3.1). Catalysed by citrate synthase: F1C15_04895.
Step 2: Citrate => Isocitrate. Citrate <=> cis-Aconitate + H2O (R01325, EC 4.2.1.3). Catalysed by aconitate hydratase: acnA (F1C15_01385). Then: Isocitrate <=> cis-Aconitate + H2O (R01900, EC 4.2.1.3). Catalysed by aconitate hydratase: acnA. Alternatively: Citrate <=> Isocitrate (R01324, EC 4.2.1.3). Catalysed by aconitate hydratase: acnA.
Step 3: Isocitrate => 2-Oxoglutarate. Isocitrate + NADP+ <=> Oxalosuccinate + NADPH + H+ (R01899, EC 1.1.1.42). Catalysed by isocitrate dehydrogenase: F1C15_08220. Then: Oxalosuccinate <=> 2-Oxoglutarate + CO2 (R00268, EC 1.1.1.42). Catalysed by isocitrate dehydrogenase: F1C15_08220. Alternatively: Isocitrate + NADP+ <=> 2-Oxoglutarate + CO2 + NADPH + H+ (R00267, EC 1.1.1.42). Catalysed by isocitrate dehydrogenase: F1C15_08220.

## Ornithine biosynthesis, glutamate => ornithine (module M00028, complete in this genome)
Step 1: L-Glutamate => N-Acetyl-L-glutamate. Acetyl-CoA + L-Glutamate <=> CoA + N-Acetyl-L-glutamate (R00259, EC 2.3.1.1). Catalysed by amino-acid N-acetyltransferase: F1C15_08595; glutamate N-acetyltransferase / amino-acid N-acetyltransferase: argJ (F1C15_03295).
Step 2: N-Acetyl-L-glutamate => N-Acetyl-L-glutamate 5-phosphate. ATP + N-Acetyl-L-glutamate <=> ADP + N-Acetyl-L-glutamate 5-phosphate (R02649, EC 2.7.2.8). Catalysed by acetylglutamate kinase: argB (F1C15_03290).
Step 3: N-Acetyl-L-glutamate 5-phosphate => N-Acetyl-L-glutamate 5-semialdehyde. N-Acetyl-L-glutamate 5-semialdehyde + Orthophosphate + NADP+ <=> N-Acetyl-L-glutamate 5-phosphate + NADPH + H+ (R03443, EC 1.2.1.38). Catalysed by N-acetyl-gamma-glutamyl-phosphate reductase: F1C15_03300.
Step 4: N-Acetyl-L-glutamate 5-semialdehyde => N-Acetylornithine. N-Acetylornithine + 2-Oxoglutarate <=> N-Acetyl-L-glutamate 5-semialdehyde + L-Glutamate (R02283, EC 2.6.1.11). Catalysed by acetylornithine/N-succinyldiaminopimelate aminotransferase: F1C15_03285.
Step 5: N-Acetylornithine => L-Ornithine. N-Acetylornithine + L-Glutamate <=> L-Ornithine + N-Acetyl-L-glutamate (R02282, EC 2.3.1.35). Catalysed by glutamate N-acetyltransferase / amino-acid N-acetyltransferase: argJ.

## Leucine biosynthesis, 2-oxoisovalerate => 2-oxoisocaproate (module M00432, partly present)
Step 1: 3-Methyl-2-oxobutanoic acid + Acetyl-CoA => alpha-Isopropylmalate. alpha-Isopropylmalate + CoA <=> Acetyl-CoA + 3-Methyl-2-oxobutanoic acid + H2O (R01213, EC 2.3.3.13). Catalysed by 2-isopropylmalate synthase: leuA (F1C15_00485).
Step 2: alpha-Isopropylmalate => (2R,3S)-3-Isopropylmalate. alpha-Isopropylmalate <=> 2-Isopropylmaleate + H2O (R03968, EC 4.2.1.33). Catalysed by 3-isopropylmalate/(R)-2-methylmalate dehydratase small subunit: leuD (F1C15_14540). Then: (2R,3S)-3-Isopropylmalate <=> 2-Isopropylmaleate + H2O (R04001, EC 4.2.1.33). Catalysed by 3-isopropylmalate/(R)-2-methylmalate dehydratase small subunit: leuD.
Step 3: (2R,3S)-3-Isopropylmalate => 4-Methyl-2-oxopentanoate. (2R,3S)-3-Isopropylmalate + NAD+ <=> (2S)-2-Isopropyl-3-oxosuccinate + NADH + H+ (R04426, EC 1.1.1.85). Catalysed by 3-isopropylmalate dehydrogenase: F1C15_10600. Then: 4-Methyl-2-oxopentanoate + CO2 <=> (2S)-2-Isopropyl-3-oxosuccinate (R01652). Non-enzymatic.

## Further reactions
(R)-2-Methylmalate => 2-Methylmaleate. (R)-2-Methylmalate <=> 2-Methylmaleate + H2O (R03896, EC 4.2.1.35). Catalysed by 3-isopropylmalate/(R)-2-methylmalate dehydratase small subunit: leuD.
2-Methylmaleate => D-erythro-3-Methylmalate. 2-Methylmaleate + H2O <=> D-erythro-3-Methylmalate (R03898, EC 4.2.1.35). Catalysed by 3-isopropylmalate/(R)-2-methylmalate dehydratase small subunit: leuD.
D-erythro-3-Methylmalate => 2-Oxobutanoate. 2-Oxobutanoate + CO2 + NADH + H+ <=> D-erythro-3-Methylmalate + NAD+ (R00994, EC 1.1.1.85). Catalysed by 3-isopropylmalate dehydrogenase: F1C15_10600.
L-Aspartate => 4-Phospho-L-aspartate. ATP + L-Aspartate <=> ADP + 4-Phospho-L-aspartate (R00480, EC 2.7.2.4). Catalysed by aspartate kinase: F1C15_13730.
4-Phospho-L-aspartate => L-Aspartate 4-semialdehyde. L-Aspartate 4-semialdehyde + Orthophosphate + NADP+ <=> 4-Phospho-L-aspartate + NADPH + H+ (R02291, EC 1.2.1.11). Catalysed by aspartate-semialdehyde dehydrogenase: F1C15_13735.
Links 2-Oxoglutarate + L-Phenylalanine and L-Glutamate + Phenylpyruvate. L-Phenylalanine + 2-Oxoglutarate <=> Phenylpyruvate + L-Glutamate (R00694, EC 2.6.1.1). Catalysed by aspartate aminotransferase: F1C15_13440.
Links 2-Oxoglutarate + L-Tyrosine and L-Glutamate + 3-(4-Hydroxyphenyl)pyruvate. L-Tyrosine + 2-Oxoglutarate <=> 3-(4-Hydroxyphenyl)pyruvate + L-Glutamate (R00734, EC 2.6.1.1). Catalysed by aspartate aminotransferase: F1C15_13440.
2-Oxoglutarate => Succinyl-CoA. 2-Oxoglutarate + CoA + NAD+ <=> Succinyl-CoA + CO2 + NADH + H+ (R08549, EC 1.2.1.105). Catalysed by dihydrolipoyl dehydrogenase: lpdA (F1C15_01300).
2-Oxoadipate => Glutaryl-CoA. 2-Oxoadipate + CoA + NAD+ <=> Glutaryl-CoA + CO2 + NADH + H+ (R01933, EC 1.2.1.-). Catalysed by dihydrolipoyl dehydrogenase: lpdA.
2-Oxoadipate <=> L-2-Aminoadipate. L-2-Aminoadipate + 2-Oxoglutarate <=> 2-Oxoadipate + L-Glutamate (R01939, EC 2.6.1.39). Catalysed by 2-aminoadipate transaminase: F1C15_09120.
Pyruvate => Acetyl-CoA. Pyruvate + CoA + NAD+ <=> Acetyl-CoA + CO2 + NADH + H+ (R00209, EC 1.2.1.104). Catalysed by pyruvate dehydrogenase E1 component: aceE (F1C15_00665); dihydrolipoyl dehydrogenase: lpdA; pyruvate dehydrogenase E2 component (dihydrolipoyllysine-residue acetyltransferase): sucB (F1C15_01295).
3-Methyl-2-oxobutanoic acid => 2-Methylpropanoyl-CoA. 3-Methyl-2-oxobutanoic acid + CoA + NAD+ <=> 2-Methylpropanoyl-CoA + CO2 + NADH + H+ (R01210, EC 1.2.1.25). Catalysed by 2-oxoisovalerate dehydrogenase E1 component subunit alpha: F1C15_10055; 2-oxoisovalerate dehydrogenase E1 component subunit beta: F1C15_10050; dihydrolipoyl dehydrogenase: lpdA; 2-oxoisovalerate dehydrogenase E2 component (dihydrolipoyl transacylase): F1C15_10045.
2-Oxobutanoate <=> (S)-2-Aminobutanoate. (S)-2-Aminobutanoate + 2-Oxoglutarate <=> 2-Oxobutanoate + L-Glutamate (R10991, EC 2.6.1.42). Catalysed by branched-chain amino acid aminotransferase: F1C15_10605.
(S)-3-Methyl-2-oxopentanoic acid => (S)-2-Methylbutanoyl-CoA. (S)-3-Methyl-2-oxopentanoic acid + CoA + NAD+ <=> (S)-2-Methylbutanoyl-CoA + CO2 + NADH + H+ (R03171, EC 1.2.1.25). Catalysed by 2-oxoisovalerate dehydrogenase E1 component subunit alpha: F1C15_10055; 2-oxoisovalerate dehydrogenase E1 component subunit beta: F1C15_10050; dihydrolipoyl dehydrogenase: lpdA; 2-oxoisovalerate dehydrogenase E2 component (dihydrolipoyl transacylase): F1C15_10045.
Oxaloacetate <=> L-Aspartate. L-Aspartate + 2-Oxoglutarate <=> Oxaloacetate + L-Glutamate (R00355, EC 2.6.1.1). Catalysed by aspartate aminotransferase: F1C15_13440.
alpha-Isopropylmalate => (2R,3S)-3-Isopropylmalate. (2R,3S)-3-Isopropylmalate <=> alpha-Isopropylmalate (R10170, EC 4.2.1.33). Catalysed by 3-isopropylmalate/(R)-2-methylmalate dehydratase small subunit: leuD.
(2R,3S)-3-Isopropylmalate => 4-Methyl-2-oxopentanoate. (2R,3S)-3-Isopropylmalate + NAD+ <=> 4-Methyl-2-oxopentanoate + CO2 + NADH + H+ (R10052, EC 1.1.1.85). Catalysed by 3-isopropylmalate dehydrogenase: F1C15_10600.
4-Methyl-2-oxopentanoate <=> L-Leucine. L-Leucine + 2-Oxoglutarate <=> 4-Methyl-2-oxopentanoate + L-Glutamate (R01090, EC 2.6.1.42). Catalysed by branched-chain amino acid aminotransferase: F1C15_10605.
4-Methyl-2-oxopentanoate => 3-Methylbutanoyl-CoA. 4-Methyl-2-oxopentanoate + CoA + NAD+ <=> 3-Methylbutanoyl-CoA + CO2 + NADH + H+ (R01651, EC 1.2.1.25). Catalysed by 2-oxoisovalerate dehydrogenase E1 component subunit alpha: F1C15_10055; 2-oxoisovalerate dehydrogenase E1 component subunit beta: F1C15_10050; dihydrolipoyl dehydrogenase: lpdA; 2-oxoisovalerate dehydrogenase E2 component (dihydrolipoyl transacylase): F1C15_10045.
L-Alanine <=> Pyruvate. L-Alanine + Glyoxylate <=> Pyruvate + Glycine (R00369, EC 2.6.1.-). Catalysed by 2-aminoadipate transaminase: F1C15_09120.
Links 2-Oxo-5-methylthiopentanoic acid and Homomethionine. 2-Oxo-5-methylthiopentanoic acid + L-Amino acid <=> Homomethionine + 2-Oxo acid (R08622, EC 2.6.1.-). Catalysed by branched-chain amino acid aminotransferase: F1C15_10605.
Links 2-Oxo-6-methylthiohexanoic acid and Dihomomethionine. 2-Oxo-6-methylthiohexanoic acid + L-Amino acid <=> Dihomomethionine + 2-Oxo acid (R08626, EC 2.6.1.-). Catalysed by branched-chain amino acid aminotransferase: F1C15_10605.

## Modules complete in this genome
Valine/isoleucine biosynthesis, pyruvate => valine / 2-oxobutanoate => isoleucine (M00019)
Ornithine biosynthesis, glutamate => ornithine (M00028)
Citrate cycle, first carbon oxidation, oxaloacetate => 2-oxoglutarate (M00010)
Pyruvate oxidation, pyruvate => acetyl-CoA (M00307)
